One subsystem of KBase model GCF_900087055.1, a genome-scale metabolic model of Plesiomonas shigelloides: 11 reactions and 10 genes.
The model file names no subsystems; reactions are grouped by the subsystem or pathway that their identifiers have in BiGG, VMH, KEGG or MetaCyc, so a group may be only a fragment of its pathway.

reaction | equation | compartment | EC | gene rule | PMID
acetyl-CoA:L-serine O-acetyltransferase | Acetyl-CoA + L-Serine → CoA + O-Acetyl-L-serine | cytosol | 2.3.1.30 | NCTC7364_RS14120 | -
O3-acetyl-L-serine:hydrogen-sulfide 2-amino-2-carboxyethyltransferase | H2S + O-Acetyl-L-serine → Acetate + L-Cysteine | cytosol | 2.5.1.47, 2.5.1.65 | NCTC7364_RS03505 or NCTC7364_RS09940 | -
O-Acetyl-L-homoserine succinate-lyase (adding cysteine) | L-Cysteine + O-Acetyl-L-homoserine ⇌ Acetate + H+ + Cystathionine | cytosol | 2.5.1.48 | NCTC7364_RS13985 | -
Methylthioadenosine methylthioribohydrolase | H2O + 5-Methylthioadenosine ⇌ Adenine + 5-Methylthio-D-ribose | cytosol | 3.2.2.16, 3.2.2.9 | NCTC7364_RS12980 | -
S-Adenosyl-L-homocysteine homocysteinylribohydrolase | H2O + S-Adenosyl-homocysteine ⇌ Adenine + S-Ribosylhomocysteine | cytosol | 3.2.2.9 | NCTC7364_RS12980 | -
5-Methyltetrahydropteroyltri-L-glutamate:L-homocysteine S-methyltransferase | Homocysteine + 5-Methyltetrahydropteroyltri-L-glutamate ⇌ L-Methionine + Tetrahydropteroyltri-L-glutamate | cytosol | 2.1.1.14 | NCTC7364_RS06025 | -
ATP:L-methionine S-adenosyltransferase | H2O + ATP + L-Methionine → Phosphate + PPi + S-Adenosyl-L-methionine + H+ | cytosol | 2.5.1.6 | NCTC7364_RS12245 | -
L-methionine:oxidized-thioredoxin S-oxidoreductase | H2O + L-Methionine + trdox ⇌ L-Methionine S-oxide + trdrd | cytosol | 1.8.4.13, 1.8.4.14 | NCTC7364_RS13260 | -
5-Methyltetrahydrofolate:L-homocysteine S-methyltransferase | Homocysteine + 5-Methyltetrahydrofolate ⇌ L-Methionine + Tetrahydrofolate | cytosol | 2.1.1.13 | NCTC7364_RS14710 | -
Succinyl-CoA:L-homoserine O-succinyltransferase | Succinyl-CoA + L-Homoserine → CoA + O-Succinyl-L-homoserine | cytosol | 2.3.1.46 | NCTC7364_RS14720 | -
O-Succinyl-L-homoserine succinate-lyase (deaminating; 2-oxobutanoate-forming) | H2O + O-Succinyl-L-homoserine → NH3 + Succinate + H+ + 2-Oxobutyrate | cytosol | 2.5.1.48, 4.3.1.- | NCTC7364_RS13985 | -

Genes: NCTC7364_RS14120, NCTC7364_RS12980, NCTC7364_RS03505, NCTC7364_RS09940, NCTC7364_RS06025, NCTC7364_RS12245, NCTC7364_RS13985, NCTC7364_RS13260, NCTC7364_RS14710, NCTC7364_RS14720

Subsystem: Cysteine and methionine metabolism